Nucleotide Salvage Pathway in Enterococcus faecalis V583
Subsystem of No description (dengxiao01/model_contorl), a genome-scale metabolic model of Enterococcus faecalis V583. It holds 16 reactions and 16 genes.
The model file names no subsystems; reactions are grouped by the subsystem or pathway that their identifiers have in BiGG, VMH, KEGG or MetaCyc, so a group may be only a fragment of its pathway.

1. mnxr145269, EC 2.4.2.8
   IMP + diphosphate <=> 5-phospho-alpha-D-ribose 1-diphosphate + hypoxanthine  (generic compartment 1)
   Genes: hpt;EF_0264
   Rhea 17973, 17974; KEGG R01132; MetaNetX MNXR145269

2. mnxr188980, EC 2.4.2.10, 2.4.2.9
   5-phospho-alpha-D-ribose 1-diphosphate + uracil <=> UMP + diphosphate  (generic compartment 1)
   Genes: pyrR;EF_1721 or upp;EF_2549
   Rhea 13017, 13018; KEGG R00966; MetaNetX MNXR188980

3. mnxr188547, EC 3.6.1.19, 3.6.1.23, 3.6.1.8, 3.6.1.9
   UTP + H2O <=> UMP + diphosphate + H(+)  (generic compartment 1)
   Genes: maf;EF_3165
   Rhea 29395, 29396; KEGG R00662; MetaNetX MNXR188547

4. mnxr188974, EC 2.7.4.14, 2.7.4.22, 2.7.4.25, 2.7.4.4, 2.7.4.8
   UDP + ADP <=> UMP + ATP  (generic compartment 1)
   Genes: pyrH;EF_2396
   Rhea 24400, 24401; KEGG R00158; MetaNetX MNXR188974

5. mnxr189022, EC 2.4.2.22, 2.4.2.8
   XMP + diphosphate <=> 5-phospho-alpha-D-ribose 1-diphosphate + xanthine  (generic compartment 1)
   Genes: xpt;EF_2365
   Rhea 10800, 10801; KEGG R02142; MetaNetX MNXR189022

6. mnxr190607, EC 2.4.2.7, 2.4.2.8
   5-phospho-alpha-D-ribose 1-diphosphate + adenine <=> diphosphate + AMP  (generic compartment 1)
   Genes: apt;EF_1687
   Rhea 16609, 16610; KEGG R00190; MetaNetX MNXR190607

7. mnxr152871, EC 3.5.4.2
   adenine + H(+) + H2O <=> NH4(+) + hypoxanthine  (generic compartment 1)
   Genes: ade;EF_1222
   Rhea 23688, 23689; KEGG R01244; MetaNetX MNXR152871

8. mnxr190575, EC 3.5.4.4
   inosine + NH4(+) <=> adenosine + H(+) + H2O  (generic compartment 1)
   Genes: add;EF_0171
   Rhea 24408, 24409; KEGG R01560; MetaNetX MNXR190575

9. mnxr188119, EC 2.7.4.8
   GMP + ATP <=> GDP + ADP  (generic compartment 1)
   Genes: gmk;EF_3127
   Rhea 20780, 20781; KEGG R00332; MetaNetX MNXR188119

10. mnxr188537, EC 2.3.1.193, 2.7.7.4, 3.1.3.2, 3.6.1.15, 3.6.1.3, 3.6.1.5, 3.6.4.13, 3.6.5.1, 3.6.5.2, 3.6.5.3, 3.6.5.4, 3.6.5.5, 3.6.5.6, 3.6.5.n1
   GDP + H(+) + phosphate <=> GTP + H2O  (generic compartment 1)
   Genes: lepA;EF_2352
   Rhea 19669, 19670; KEGG R00335; MetaNetX MNXR188537

11. mnxr188916, EC 2.1.1.45
   (6R)-5,10-methylene-5,6,7,8-tetrahydrofolate + dUMP <=> dTMP + 7,8-dihydrofolate  (generic compartment 1)
   Genes: thyA;EF_1576
   Rhea 12104, 12105; KEGG R02101; MetaNetX MNXR188916

12. mnxr104885, EC 2.7.1.145, 2.7.1.21, 2.7.1.76
   H(+) + dTMP + ADP <=> ATP + thymidine  (generic compartment 1)
   Genes: tdk;EF_2555
   Rhea 19129, 19130; KEGG R01567; MetaNetX MNXR104885

13. mnxr97804, EC 2.7.4.12, 2.7.4.13, 2.7.4.9
   dTDP + ADP <=> dTMP + ATP  (generic compartment 1)
   Genes: tmk;EF_2764
   Rhea 13517, 13518; KEGG R02094; MetaNetX MNXR97804

14. mnxr190870, EC 2.7.4.14, 2.7.4.25
   CDP + ADP <=> CMP + ATP  (generic compartment 1)
   Genes: cmk;EF_1547
   Rhea 11600, 11601; KEGG R00512; MetaNetX MNXR190870

15. mnxr95450, EC 2.7.4.10, 2.7.4.3, 2.7.4.4, 2.7.4.8
   ATP + AMP <=> 2 ADP  (generic compartment 1)
   Genes: adk;EF_0228
   Rhea 12973, 12974; KEGG R00127; MetaNetX MNXR95450

16. mnxr97053, EC 2.7.4.13, 2.7.4.14, 2.7.4.25
   dCMP + ATP <=> ADP + dCDP  (generic compartment 1)
   Genes: cmk;EF_1547
   Rhea 25094, 25095; KEGG R01665; MetaNetX MNXR97053